One subsystem of 1249656.3 (emmamglass/PATHGENN), a genome-scale metabolic model of Ehrlichia chaffeensis str. Wakulla: 5 reactions and 5 genes.
The model file names no subsystems; reactions are grouped by the subsystem or pathway that their identifiers have in BiGG, VMH, KEGG or MetaCyc, so a group may be only a fragment of its pathway.
The model names genes by KEGG entries, such as ech:ECH_0369. These are probably homologs, not this organism's own genes.

- R-S-Cysteinylglycine + H2O <-> Glycine + R-S-Alanine in the cytosol. Cytosol Aminopeptidase (EC 3.4.11.1, 3.4.11.2, 3.4.11.23), encoded by ech:ECH_0369 or tid:Thein_1728.
- Cys-Gly + H2O <-> Glycine + L-Cysteine in the cytosol. L-cysteinylglycine dipeptidase (EC 3.4.11.1, 3.4.11.2, 3.4.11.23), encoded by ech:ECH_0369 or tid:Thein_1728.
- ATP + Glycine + gamma-Glutamylcysteine -> ADP + Phosphate + GSH + H+ in the cytosol. Glutathione Synthase (EC 6.3.2.3), encoded by echw:ECHWAK_0769.
- ATP + L-Glutamate + L-Cysteine -> gamma-Glutamylcysteine + ADP + Phosphate + H+ in the cytosol. Gamma-Glutamylcysteine Synthetase (EC 6.3.2.2), encoded by ech:ECH_0125.
- NADP + Isocitrate -> NADPH + CO2 + 2-Oxoglutarate in the cytosol. Isocitrate Dehydrogenase (Nadp+) (EC 1.1.1.42), encoded by ech:ECH_1114.

Subsystem: Glutathione metabolism